AGORA2 Streptococcus pneumoniae 2070035: Pentose phosphate pathway
Organism: Streptococcus pneumoniae 2070035
18 reactions and 16 genes.

1. 2-dehydro-3-deoxy-D-gluconate-6-phosphate, EC 4.1.2.14
   2-Dehydro-3-deoxy-D-gluconate 6-phosphate <-> Glyceraldehyde 3-phosphate + Pyruvate  (cytosol)
   Genes: 914131.3.340_1.peg

2. 2-Deoxy-D-ribose-5-phosphate acetaldehyde-lyase, EC 4.1.2.4
   2-deoxy-D-ribose 5-phosphate(2-) <-> Acetaldehyde + Glyceraldehyde 3-phosphate  (cytosol)
   Genes: AMCSP03_RS07045

3. Transketolase, EC 2.2.1.1
   alpha-D-Ribose 5-phosphate + D-xylulose 5-phosphate(2-) <-> Glyceraldehyde 3-phosphate + Sedoheptulose 7-phosphate  (cytosol)
   Genes: 914131.3.1920_42.peg or 914131.3.2028_43.peg or 914131.3.2029_44.peg

4. Transketolase, EC 2.2.1.1
   D-Erythrose 4-phosphate + D-xylulose 5-phosphate(2-) <-> D-Fructose 6-phosphate + Glyceraldehyde 3-phosphate  (cytosol)
   Genes: 914131.3.1920_42.peg or 914131.3.2028_43.peg or 914131.3.2029_44.peg

5. ATPSedoheptulose 7-phosphate 1-phosphotransferase, EC 2.7.1.11
   ATP + Sedoheptulose 7-phosphate -> ADP + H+ + Sedoheptulose 1,7-bisphosphate  (cytosol)
   Genes: AMCSP03_RS08045

6. Sedoheptulose 1,7-bisphosphate D-glyceraldehyde-3-phosphate-lyase, EC 4.1.2.13
   Sedoheptulose 1,7-bisphosphate <-> Dihydroxyacetone phosphate + D-Erythrose 4-phosphate  (cytosol)
   Genes: AMCSP03_RS06025

7. beta-D-Glucose-6-phosphateNADP+ 1-oxoreductase, EC 1.1.1.49
   beta-D-glucose 6-phosphate + NADP+ <-> 6-phospho-D-glucono-1,5-lactone + H+ + NADPH  (cytosol)
   Genes: 914131.3.1348_46.peg

8. 6-Phosphogluconolactonase, EC 3.1.1.31
   6-phospho-D-glucono-1,5-lactone + H2O -> 6-Phospho-D-gluconate + H+  (cytosol)
   Genes: 914131.3.1434_32.peg

9. Phosphogluconate Dehydrogenase, EC 1.1.1.351, 1.1.1.44
   6-Phospho-D-gluconate + NADP+ -> CO2 + NADPH + D-ribulose 5-phosphate(2-)  (cytosol)
   Genes: 914131.3.389_18.peg

10. Ribulose 5-Phosphate 3-Epimerase, EC 5.1.3.1
   D-ribulose 5-phosphate(2-) <-> D-xylulose 5-phosphate(2-)  (cytosol)
   Genes: AMCSP03_RS12145

11. Ribose-5-Phosphate Isomerase, EC 5.3.1.6
   alpha-D-Ribose 5-phosphate <-> D-ribulose 5-phosphate(2-)  (cytosol)
   Genes: AMCSP03_RS06975

12. glucose 6-phosphate dehydrogenase
   D-Glucose 6-phosphate + NADP+ -> 6-phospho-D-glucono-1,5-lactone + H+ + NADPH  (cytosol)
   Genes: 914131.3.1348_46.peg

13. Phosphopentomutase, EC 5.4.2.-, 5.4.2.2, 5.4.2.7
   alpha-D-Ribose 1-phosphate <-> alpha-D-Ribose 5-phosphate  (cytosol)
   Genes: AMCSP03_RS06980

14. Phosphoribosylpyrophosphate Synthetase, EC 2.7.6.1
   ATP + alpha-D-Ribose 5-phosphate <-> AMP + H+ + 5-Phospho-alpha-D-ribose 1-diphosphate  (cytosol)
   Genes: AMCSP03_RS03495 or AMCSP03_RS08980

15. L-ribulokinase (L-ribulose), EC 2.7.1.16
   ATP + L-Ribulose -> ADP + H+ + L-Ribulose 5-phosphate  (cytosol)

16. Xylitol Dehydrogenase (D-Xyulose-Forming), EC 1.1.1.9
   NAD+ + xylitol <-> H+ + NADH + D-xylulose  (cytosol)
   Genes: AMCSP03_RS09670

17. Xylulokinase, EC 2.7.1.17
   ATP + D-xylulose -> ADP + H+ + D-xylulose 5-phosphate(2-)  (cytosol)

18. 2-Deoxy-D-Ribose 1-Phosphate 1, 5-Phosphomutase Ec:5.4.2.7
   2-Deoxy-D-ribose 1-phosphate <-> 2-deoxy-D-ribose 5-phosphate(2-)  (cytosol)
   Genes: AMCSP03_RS06980